E. coli iJR904 (bioasp/meneco-pp): Arginine and proline metabolism
Organism: an organism or community that the file does not name
31 reactions.
The model file names no subsystems; reactions are grouped by the subsystem or pathway that their identifiers have in BiGG, VMH, KEGG or MetaCyc, so a group may be only a fragment of its pathway.

- 4-Aminobutanal + H2O + Nicotinamide adenine dinucleotide -> 2 H+ + 4-Aminobutanoate + Nicotinamide adenine dinucleotide - reduced in the cytosol. Aminobutyraldehyde dehydrogenase (EC 1.2.1.-, 1.2.1.19, 1.2.1.3), no gene assigned.
- 4-Aminobutanoate + 2-Oxoglutarate -> glu-L + Succinic semialdehyde in the cytosol. 4-aminobutyrate transaminase (EC 2.6.1.19), no gene assigned.
- Acetyl-CoA + glu-L -> H+ + N-Acetyl-L-glutamate + Coenzyme A in the cytosol. N-acetylglutamate synthase (EC 2.3.1.1), no gene assigned.
- N-Acetyl-L-glutamate + ATP C10H12N5O13P3 -> ADP C10H12N5O10P2 + N-Acetyl-L-glutamyl 5-phosphate in the cytosol. Acetylglutamate kinase (EC 2.7.2.8), no gene assigned.
- N2-Acetyl-L-ornithine + 2-Oxoglutarate <-> glu-L + N-Acetyl-L-glutamate 5-semialdehyde in the cytosol. Acetylornithine transaminase (EC 2.6.1.11), no gene assigned.
- N-Acetyl-L-glutamate 5-semialdehyde + H2O -> L-Glutamate 5-semialdehyde + Acetate in the cytosol. N-acetylornithine deacetylase, no gene assigned.
- ATP C10H12N5O13P3 + glu-L -> ADP C10H12N5O10P2 + L-Glutamate 5-phosphate in the cytosol. Glutamate 5-kinase (EC 2.7.2.11), no gene assigned.
- H+ + Nicotinamide adenine dinucleotide - reduced + Succinic semialdehyde <-> Nicotinamide adenine dinucleotide + Gamma-hydroxybutyrate in the cytosol. Gamma-hydroxybutyrate dehydrogenase (NADH) (EC 1.1.1.61), no gene assigned.
- H2O + Nicotinamide adenine dinucleotide + Succinic semialdehyde -> Succinate + 2 H+ + Nicotinamide adenine dinucleotide - reduced in the cytosol. Succinate-semialdehyde dehydrogenase (NAD) (EC 1.2.1.16, 1.2.1.24), no gene assigned.
- H2O + Nicotinamide adenine dinucleotide phosphate + Succinic semialdehyde -> Succinate + 2 H+ + Nicotinamide adenine dinucleotide phosphate - reduced in the cytosol. Succinate-semialdehyde dehydrogenase (NADP) (EC 1.2.1.16, 1.2.1.79), no gene assigned.
- S-Adenosyl-L-methionine + H+ -> CO2 + S-Adenosylmethioninamine in the cytosol. Adenosylmethionine decarboxylase (EC 4.1.1.50), no gene assigned.
- 1,5-Diaminopentane + S-Adenosylmethioninamine -> H+ + 5-Methylthioadenosine + N-3-aminopropyl-1,5-diaminopentane in the cytosol. Aminopropylcadaverine synthase (EC 2.5.1, 2.5.1.16), no gene assigned.
- 5-Methylthioadenosine + H2O -> Adenine + 5-Methylthio-D-ribose in the cytosol. Methylthioadenosine nucleosidase (EC 3.2.2.16, 3.2.2.9), no gene assigned.
- S-Adenosylmethioninamine + Putrescine -> H+ + 5-Methylthioadenosine + Spermidine in the cytosol. Spermidine synthase (EC 2.5.1.16), no gene assigned.
- ATP C10H12N5O13P3 + Reduced glutathione + Spermidine -> ADP C10H12N5O10P2 + H+ + Glutathionylspermidine + Phosphate in the cytosol. Glutathionylspermidine synthetase (EC 6.3.1.8, 6.3.1.9), no gene assigned.
- Acetyl-CoA + Spermidine -> H+ + N1-Acetylspermidine + Coenzyme A in the cytosol. Spermidine acetyltransferase (EC 2.3.1.57), no gene assigned.
- Acetyl-CoA + Spermidine -> H+ + N8-Acetylspermidine + Coenzyme A in the cytosol. Spermidine acetyltransferase (N8) (EC 2.3.1.57, 2.6.1.29), no gene assigned.
- arg-L + H+ -> CO2 + Agmatine in the cytosol. Arginine decarboxylase (EC 4.1.1.19), no gene assigned.
- Agmatine + H2O -> Urea CH4N2O + Putrescine in the cytosol. Agmatinase (EC 3.5.3.11), no gene assigned.
- arg-L + H+ -> Agmatine + CO2 in the periplasm. Arginine decarboxylase (EC 4.1.1.19), no gene assigned.
- arg-L + Succinyl-CoA -> N2-Succinyl-L-arginine + H+ + Coenzyme A in the cytosol. Arginine succinyltransferase (EC 2.3.1.109), no gene assigned.
- 2 ATP C10H12N5O13P3 + gln-L + H2O + Bicarbonate -> 2 ADP C10H12N5O10P2 + 2 H+ + glu-L + Carbamoyl phosphate + Phosphate in the cytosol. Carbamoyl-phosphate synthase (glutamine-hydrolysing) (EC 6.3.5.5), no gene assigned.
- Carbamoyl phosphate + Ornithine <-> H+ + citr-L + Phosphate in the cytosol. Ornithine carbamoyltransferase (EC 2.1.3.3), no gene assigned.
- asp-L + ATP C10H12N5O13P3 + citr-L -> H+ + Diphosphate + N(omega)-(L-Arginino)succinate + AMP C10H12N5O7P in the cytosol. Argininosuccinate synthase (EC 6.3.4.5), no gene assigned.
- H+ + Ornithine -> Putrescine + CO2 in the cytosol. Ornithine Decarboxylase (EC 4.1.1.17), no gene assigned.
- 2-Oxoglutarate + N2-Succinyl-L-ornithine -> glu-L + N2-Succinyl-L-glutamate 5-semialdehyde in the cytosol. Succinylornithine transaminase (EC 2.6.1.81), no gene assigned.
- H2O + Nicotinamide adenine dinucleotide + N2-Succinyl-L-glutamate 5-semialdehyde -> 2 H+ + N2-Succinyl-L-glutamate + Nicotinamide adenine dinucleotide - reduced in the cytosol. Succinylglutamic semialdehyde dehydrogenase (EC 1.2.1.71), no gene assigned.
- H2O + N2-Succinyl-L-glutamate -> Succinate + glu-L in the cytosol. Succinylglutamate desuccinylase (EC 3.5.1.96), no gene assigned.
- 1-Pyrroline-5-carboxylate + 2 H2O + Nicotinamide adenine dinucleotide -> H+ + glu-L + Nicotinamide adenine dinucleotide - reduced in the cytosol. 1-pyrroline-5-carboxylate dehydrogenase (EC 1.2.1.88, 1.5.1.12), no gene assigned.
- 1-Pyrroline-5-carboxylate + 2 H+ + Nicotinamide adenine dinucleotide phosphate - reduced -> pro-L + Nicotinamide adenine dinucleotide phosphate in the cytosol. Pyrroline-5-carboxylate reductase (EC 1.5.1.2), no gene assigned.
- Flavin adenine dinucleotide oxidized + pro-L -> H+ + Flavin adenine dinucleotide reduced + 1-Pyrroline-5-carboxylate in the cytosol. Proline dehydrogenase (EC 1.5.-.-, 1.5.99.8), no gene assigned.